A KEGG organism pathway
Organism: Mycolicibacterium duvalii (Prokaryotes > Bacteria > Actinomycetota > Mycolicibacterium)
The steps and any description are KEGG's general ones. This genome's genes are matched to them by orthology.
Only part of this genome's gene assignments is listed here. (part 7 of 7)

Further reactions:
- 4-Aminobutyraldehyde <=> 4-Aminobutanoate. 4-Aminobutyraldehyde + NADP+ + H2O <=> 4-Aminobutanoate + NADPH + H+ (R01986, EC 1.2.1.3). Catalysed by aldehyde dehydrogenase (NAD+): MDUV_05240, MDUV_09510, aldA, MDUV_19190, MDUV_20320, MDUV_22830, MDUV_23180, MDUV_24960, MDUV_26770, MDUV_29440, MDUV_30430, MDUV_31420, MDUV_35040, MDUV_40760, MDUV_41750, MDUV_43460, MDUV_50440, MDUV_52250.
- 4-Aminobutyraldehyde <=> 4-Aminobutanoate. 4-Aminobutyraldehyde + NAD+ + H2O <=> 4-Aminobutanoate + NADH + H+ (R02549, EC 1.2.1.3). Catalysed by aldehyde dehydrogenase (NAD+): MDUV_05240, MDUV_09510, aldA, MDUV_19190, MDUV_20320, MDUV_22830, MDUV_23180, MDUV_24960, MDUV_26770, MDUV_29440, MDUV_30430, MDUV_31420, MDUV_35040, MDUV_40760, MDUV_41750, MDUV_43460, MDUV_50440, MDUV_52250.
- L-Noradrenaline <=> 3,4-Dihydroxymandelaldehyde. L-Noradrenaline + H2O + Oxygen <=> 3,4-Dihydroxymandelaldehyde + Ammonia + Hydrogen peroxide (R02532, EC 1.4.3.4). Catalysed by monoamine oxidase: MDUV_26490.
- 3,4-Dihydroxymandelaldehyde <=> L-Adrenaline. L-Adrenaline + H2O + Oxygen <=> 3,4-Dihydroxymandelaldehyde + Methylamine + Hydrogen peroxide (R02919, EC 1.4.3.4). Catalysed by monoamine oxidase: MDUV_26490.
- L-Metanephrine <=> 3-Methoxy-4-hydroxyphenylglycolaldehyde. L-Metanephrine + H2O + Oxygen <=> 3-Methoxy-4-hydroxyphenylglycolaldehyde + Hydrogen peroxide + Methylamine (R04894, EC 1.4.3.4). Catalysed by monoamine oxidase: MDUV_26490.
- L-Normetanephrine <=> 3-Methoxy-4-hydroxyphenylglycolaldehyde. L-Normetanephrine + H2O + Oxygen <=> 3-Methoxy-4-hydroxyphenylglycolaldehyde + Ammonia + Hydrogen peroxide (R04893, EC 1.4.3.4). Catalysed by monoamine oxidase: MDUV_26490.
- 3'-Phosphoadenylyl sulfate <=> Adenylyl sulfate. 3'-Phosphoadenylyl sulfate + H2O <=> Adenylyl sulfate + Orthophosphate (R00508, EC 3.1.3.7). Catalysed by 3'(2'), 5'-bisphosphate nucleotidase: MDUV_09370.
- UDP-L-arabinose <=> UDP-L-arabinofuranose (R09009, EC 5.4.99.9). Catalysed by UDP-galactopyranose mutase: glf.
- Lactose <=> alpha-D-Glucose + D-Galactose. Lactose + H2O <=> alpha-D-Glucose + D-Galactose (R01678, EC 3.2.1.23). Catalysed by beta-galactosidase: MDUV_51600.
- sn-Glycerol 3-phosphate <=> Glycerol. sn-Glycerol 3-phosphate + H2O <=> Glycerol + Orthophosphate (R00841, EC 3.1.3.21). Catalysed by glycerol-1-phosphatase: MDUV_14440.
- sn-Glycerol 3-phosphate <=> Glycerone phosphate. sn-Glycerol 3-phosphate + NAD+ <=> Glycerone phosphate + NADH + H+ (R00842, EC 1.1.1.94). Catalysed by glycerol-3-phosphate dehydrogenase (NAD(P)+): gpsA (MDUV_23850), gpsA2 (MDUV_36190).
- sn-Glycerol 3-phosphate <=> Glycerone phosphate. sn-Glycerol 3-phosphate + NADP+ <=> Glycerone phosphate + NADPH + H+ (R00844, EC 1.1.1.94). Catalysed by glycerol-3-phosphate dehydrogenase (NAD(P)+): gpsA, gpsA2.
- sn-Glycerol 3-phosphate <=> Glycerol. ATP + Glycerol <=> ADP + sn-Glycerol 3-phosphate (R00847, EC 2.7.1.30). Catalysed by glycerol kinase: glpK (MDUV_47580).
- sn-Glycerol 3-phosphate <=> Glycerone phosphate. sn-Glycerol 3-phosphate + FAD <=> Glycerone phosphate + FADH2 (R00848, EC 1.1.5.3). Catalysed by glycerol-3-phosphate dehydrogenase: glpD1 (MDUV_08090), glpD2 (MDUV_29670).
- CDP-diacylglycerol <=> Phosphatidylglycerophosphate. CDP-diacylglycerol + sn-Glycerol 3-phosphate <=> CMP + Phosphatidylglycerophosphate (R01801, EC 2.7.8.5). Catalysed by CDP-diacylglycerol---glycerol-3-phosphate 3-phosphatidyltransferase: pgsA (MDUV_21670).
- CDP-diacylglycerol + Phosphatidylglycerol <=> Cardiolipin. Phosphatidylglycerol + CDP-diacylglycerol <=> Cardiolipin + CMP (R02030, EC 2.7.8.41). Catalysed by cardiolipin synthase (CMP-forming): MDUV_13300.
- D-Glucose 6-phosphate <=> D-Fructose 6-phosphate (R00771, EC 5.3.1.9). Catalysed by glucose-6-phosphate isomerase: pgi.
- D-Glucose 6-phosphate <=> 1D-myo-Inositol 3-phosphate (R07324, EC 5.5.1.4). Catalysed by myo-inositol-1-phosphate synthase: ino1 (MDUV_43060).
- Lactosylceramide <=> Glucosylceramide. Lactosylceramide + H2O <=> Glucosylceramide + D-Galactose (R03355, EC 3.2.1.23). Catalysed by beta-galactosidase: MDUV_51600.
- Cys-Gly <=> Glycine + L-Cysteine. Cys-Gly + H2O <=> L-Cysteine + Glycine (R00899, EC 3.4.11.1, 3.4.11.2). Catalysed by leucyl aminopeptidase: pepA (MDUV_08560); aminopeptidase N: pepN (MDUV_06130).
- R-S-Cysteinylglycine <=> S-Substituted L-cysteine. R-S-Cysteinylglycine + H2O <=> S-Substituted L-cysteine + Glycine (R04951, EC 3.4.11.1, 3.4.11.2). Catalysed by leucyl aminopeptidase: pepA; aminopeptidase N: pepN.
- Peptide <=> L-Proline. Peptide + H2O <=> L-Proline + Peptide (R00135, EC 3.4.11.5). Catalysed by proline iminopeptidase: MDUV_02880.
- L-Asparagine <=> L-Aspartate. L-Asparagine + H2O <=> L-Aspartate + Ammonia (R00485, EC 3.5.1.1). Catalysed by L-asparaginase: ansA (MDUV_15830).
- Formamide <=> Ammonia. Formamide + H2O <=> Formate + Ammonia (R00524, EC 3.5.1.49). Catalysed by formamidase: MDUV_17690.
- L-Asparagine <=> L-Aspartate. ATP + L-Aspartate + L-Glutamine + H2O <=> AMP + Diphosphate + L-Asparagine + L-Glutamate (R00578, EC 6.3.5.4). Catalysed by asparagine synthase (glutamine-hydrolysing): asnB_1 (MDUV_08660), asnB_2 (MDUV_22410).
- ITP <=> IMP. ITP + H2O <=> IMP + Diphosphate (R00720, EC 3.6.1.66). Catalysed by XTP/dITP diphosphohydrolase: mazG.
- ITP <=> IDP. ATP + IDP <=> ADP + ITP (R00722, EC 2.7.4.6). Catalysed by nucleoside-diphosphate kinase: ndk.
- Ethanol <=> Acetaldehyde. Ethanol + NADP+ <=> Acetaldehyde + NADPH + H+ (R00746, EC 1.1.1.2). Catalysed by alcohol dehydrogenase (NADP+): adhC2 (MDUV_24430).
- Dolichyl phosphate D-mannose <=> GDP-mannose + Dolichyl phosphate. GDP-mannose + Dolichyl phosphate <=> GDP + Dolichyl phosphate D-mannose (R01009, EC 2.4.1.83). Catalysed by dolichol-phosphate mannosyltransferase: ppm1 (MDUV_10820).
- D-Ribose <=> D-Ribose 5-phosphate. ATP + D-Ribose <=> ADP + D-Ribose 5-phosphate (R01051, EC 2.7.1.15). Catalysed by ribokinase: rbsK (MDUV_06560).
- Butanal <=> Butanoyl-CoA. Butanal + CoA + NAD+ <=> Butanoyl-CoA + NADH + H+ (R01172, EC 1.2.1.10). Catalysed by acetaldehyde dehydrogenase: mhpF.
- Cob(I)alamin <=> Cobamide coenzyme. ATP + Cob(I)alamin <=> Triphosphate + Cobamide coenzyme (R01492, EC 2.5.1.17). Catalysed by cob(I)alamin adenosyltransferase: MDUV_03430; cob(I)alamin adenosyltransferase: cobO.
- Deoxycytidine <=> dCMP. dCMP + H2O <=> Deoxycytidine + Orthophosphate (R01664, EC 3.1.3.5). Catalysed by 5'-nucleotidase: MDUV_23050.
- Pyridoxal <=> Pyridoxamine. Pyridoxamine + H2O + Oxygen <=> Pyridoxal + Ammonia + Hydrogen peroxide (R01710, EC 1.4.3.5). Catalysed by pyridoxamine 5'-phosphate oxidase: pdxH.
- Pyridoxal <=> Pyridoxine. Pyridoxine + Oxygen <=> Pyridoxal + Hydrogen peroxide (R01711, EC 1.4.3.5). Catalysed by pyridoxamine 5'-phosphate oxidase: pdxH.
- O-Acetyl-L-homoserine <=> L-Homoserine. Acetyl-CoA + L-Homoserine <=> CoA + O-Acetyl-L-homoserine (R01776, EC 2.3.1.31). Catalysed by homoserine O-acetyltransferase/O-succinyltransferase: metX.
- Imidazole-4-acetaldehyde <=> Imidazole-4-acetate. Imidazole-4-acetaldehyde + NAD+ + H2O <=> Imidazole-4-acetate + NADH + H+ (R04065, EC 1.2.1.3). Catalysed by aldehyde dehydrogenase (NAD+): MDUV_05240, MDUV_09510, aldA, MDUV_19190, MDUV_20320, MDUV_22830, MDUV_23180, MDUV_24960, MDUV_26770, MDUV_29440, MDUV_30430, MDUV_31420, MDUV_35040, MDUV_40760, MDUV_41750, MDUV_43460, MDUV_50440, MDUV_52250.
- N-Methylhistamine <=> Methylimidazole acetaldehyde. N-Methylhistamine + H2O + Oxygen <=> Methylimidazole acetaldehyde + Ammonia + Hydrogen peroxide (R04674, EC 1.4.3.4). Catalysed by monoamine oxidase: MDUV_26490.
- Nicotinamide-beta-riboside <=> Nicotinamide. Nicotinamide-beta-riboside + Orthophosphate <=> Nicotinamide + alpha-D-Ribose 1-phosphate (R02294, EC 2.4.2.1). Catalysed by purine-nucleoside phosphorylase: punA.
- Nicotinamide-beta-riboside <=> Nicotinamide D-ribonucleotide. Nicotinamide D-ribonucleotide + H2O <=> Nicotinamide-beta-riboside + Orthophosphate (R02323, EC 3.1.3.5). Catalysed by 5'-nucleotidase: MDUV_23050.
- Nicotinamide D-ribonucleotide <=> NAD+. NAD+ + H2O <=> AMP + Nicotinamide D-ribonucleotide (R00103, EC 3.6.1.22, 3.6.1.9). Catalysed by NAD+ diphosphatase: nudC; nucleoside triphosphate diphosphatase: mazG.
- Nicotinamide D-ribonucleotide <=> NAD+. ATP + Nicotinamide D-ribonucleotide <=> Diphosphate + NAD+ (R00137, EC 2.7.7.18). Catalysed by nicotinate-nucleotide adenylyltransferase: nadD.
- Deoxycytidine <=> Deoxyuridine. Deoxycytidine + H2O <=> Deoxyuridine + Ammonia (R02485, EC 3.5.4.5). Catalysed by cytidine deaminase: cdd.
- Deoxyuridine <=> dUMP. dUMP + H2O <=> Deoxyuridine + Orthophosphate (R02102, EC 3.1.3.5). Catalysed by 5'-nucleotidase: MDUV_23050.
- Deoxyuridine <=> Uracil. Deoxyuridine + Orthophosphate <=> Uracil + 2-Deoxy-D-ribose 1-phosphate (R02484, EC 2.4.2.4, 2.4.2.1). Catalysed by thymidine phosphorylase: deoA; purine-nucleoside phosphorylase: punA.
- Mannitol <=> D-Mannitol 1-phosphate. Protein N(pi)-phospho-L-histidine + Mannitol <=> Protein histidine + D-Mannitol 1-phosphate (R02704, EC 2.7.1.197). Catalysed by mannitol PTS system EIICBA or EIICB component: MDUV_46570.
- beta-D-Fructose 6-phosphate <=> alpha-D-Glucose 6-phosphate. alpha-D-Glucose 6-phosphate <=> beta-D-Fructose 6-phosphate (R02740, EC 5.3.1.9). Catalysed by glucose-6-phosphate isomerase: pgi.
- 2-Deoxy-D-ribose 5-phosphate <=> D-Glyceraldehyde 3-phosphate. 2-Deoxy-D-ribose 5-phosphate <=> D-Glyceraldehyde 3-phosphate + Acetaldehyde (R01066, EC 4.1.2.4). Catalysed by deoxyribose-phosphate aldolase: deoC (MDUV_37520).
- 2-Deoxy-D-ribose 5-phosphate <=> Deoxyribose. 2-Deoxy-D-ribose 5-phosphate + ADP <=> Deoxyribose + ATP (R02750, EC 2.7.1.15). Catalysed by ribokinase: rbsK.
- 3-Oxoacyl-[acyl-carrier protein] <=> (3R)-3-Hydroxyacyl-[acyl-carrier protein]. (3R)-3-Hydroxyacyl-[acyl-carrier protein] + NADP+ <=> 3-Oxoacyl-[acyl-carrier protein] + NADPH + H+ (R02767, EC 1.1.1.100). Catalysed by 3-oxoacyl-[acyl-carrier protein] reductase: MDUV_30160.
- UDP-N-acetylmuramoyl-L-alanine <=> UDP-N-acetylmuramoyl-L-alanyl-D-glutamate. ATP + UDP-N-acetylmuramoyl-L-alanine + D-Glutamate <=> ADP + Orthophosphate + UDP-N-acetylmuramoyl-L-alanyl-D-glutamate (R02783, EC 6.3.2.9). Catalysed by UDP-N-acetylmuramoylalanine--D-glutamate ligase: murD (MDUV_09070).
- UDP-N-acetylmuramoyl-L-alanyl-gamma-D-glutamyl-L-lysine <=> UDPMurNAc(oyl-L-Ala-D-gamma-Glu-L-Lys-D-Ala-D-Ala). ATP + UDP-N-acetylmuramoyl-L-alanyl-gamma-D-glutamyl-L-lysine + D-Alanyl-D-alanine <=> ADP + Orthophosphate + UDPMurNAc(oyl-L-Ala-D-gamma-Glu-L-Lys-D-Ala-D-Ala) (R04573, EC 6.3.2.10). Catalysed by UDP-N-acetylmuramoyl-tripeptide--D-alanyl-D-alanine ligase: murF.
- UDPMurNAc(oyl-L-Ala-D-gamma-Glu-L-Lys-D-Ala-D-Ala) <=> MurAc(oyl-L-Ala-D-gamma-Glu-L-Lys-D-Ala-D-Ala)-diphospho-undecaprenol. UDPMurNAc(oyl-L-Ala-D-gamma-Glu-L-Lys-D-Ala-D-Ala) + di-trans,poly-cis-Undecaprenyl phosphate <=> UMP + MurAc(oyl-L-Ala-D-gamma-Glu-L-Lys-D-Ala-D-Ala)-diphospho-undecaprenol (R05629, EC 2.7.8.13). Catalysed by phospho-N-acetylmuramoyl-pentapeptide-transferase: mraY.
- MurAc(oyl-L-Ala-D-gamma-Glu-L-Lys-D-Ala-D-Ala)-diphospho-undecaprenol <=> Undecaprenyl-diphospho-N-acetylmuramoyl-(N-acetylglucosamine)-L-alanyl-gamma-D-glutamyl-L-lysyl-D-alanyl-D-alanine. MurAc(oyl-L-Ala-D-gamma-Glu-L-Lys-D-Ala-D-Ala)-diphospho-undecaprenol + UDP-N-acetyl-alpha-D-glucosamine <=> Undecaprenyl-diphospho-N-acetylmuramoyl-(N-acetylglucosamine)-L-alanyl-gamma-D-glutamyl-L-lysyl-D-alanyl-D-alanine + UDP (R05662, EC 2.4.1.227). Catalysed by UDP-N-acetylglucosamine--N-acetylmuramyl-(pentapeptide) pyrophosphoryl-undecaprenol N-acetylglucosamine transferase: murG.
- Undecaprenyl-diphospho-N-acetylmuramoyl-(N-acetylglucosamine)-L-alanyl-gamma-D-glutamyl-L-lysyl-D-alanyl-D-alanine <=> Undecaprenyl-diphospho-N-acetylmuramoyl-(N-acetylglucosamine)-L-alanyl-D-isoglutaminyl-L-lysyl-D-alanyl-D-alanine. ATP + Undecaprenyl-diphospho-N-acetylmuramoyl-(N-acetylglucosamine)-L-alanyl-gamma-D-glutamyl-L-lysyl-D-alanyl-D-alanine + Ammonia <=> ADP + Orthophosphate + Undecaprenyl-diphospho-N-acetylmuramoyl-(N-acetylglucosamine)-L-alanyl-D-isoglutaminyl-L-lysyl-D-alanyl-D-alanine (R05030, EC 6.3.5.13). Catalysed by lipid II isoglutaminyl synthase (glutamine-hydrolysing): MDUV_47250; lipid II isoglutaminyl synthase (glutamine-hydrolysing): MDUV_47260.
- 5-Hydroxyindoleacetaldehyde <=> Serotonin. Serotonin + H2O + Oxygen <=> 5-Hydroxyindoleacetaldehyde + Ammonia + Hydrogen peroxide (R02908, EC 1.4.3.4). Catalysed by monoamine oxidase: MDUV_26490.
- Pantetheine <=> Pantetheine 4'-phosphate. ATP + Pantetheine <=> ADP + Pantetheine 4'-phosphate (R02971, EC 2.7.1.33). Catalysed by type I pantothenate kinase: coaA; type III pantothenate kinase: coaX.
- 3-Mercaptolactate <=> Mercaptopyruvate. 3-Mercaptolactate + NAD+ <=> Mercaptopyruvate + NADH + H+ (R03104, EC 1.1.1.27). Catalysed by L-lactate dehydrogenase: ldh.
- UDP-N-acetylmuramoyl-L-alanine <=> UDP-N-acetylmuramate. ATP + UDP-N-acetylmuramate + L-Alanine <=> ADP + Orthophosphate + UDP-N-acetylmuramoyl-L-alanine (R03193, EC 6.3.2.8). Catalysed by UDP-N-acetylmuramate--alanine ligase: murC (MDUV_09100).
- 4-Trimethylammoniobutanal <=> 4-Trimethylammoniobutanoate. 4-Trimethylammoniobutanal + NAD+ + H2O <=> 4-Trimethylammoniobutanoate + NADH + H+ (R03283, EC 1.2.1.3). Catalysed by aldehyde dehydrogenase (NAD+): MDUV_05240, MDUV_09510, aldA, MDUV_19190, MDUV_20320, MDUV_22830, MDUV_23180, MDUV_24960, MDUV_26770, MDUV_29440, MDUV_30430, MDUV_31420, MDUV_35040, MDUV_40760, MDUV_41750, MDUV_43460, MDUV_50440, MDUV_52250.
- 3-(2,3-Dihydroxyphenyl)propanoate <=> 2-Hydroxy-6-oxonona-2,4-diene-1,9-dioate. 3-(2,3-Dihydroxyphenyl)propanoate + Oxygen <=> 2-Hydroxy-6-oxonona-2,4-diene-1,9-dioate (R04376, EC 1.13.11.16). Catalysed by 2,3-dihydroxyphenylpropionate 1,2-dioxygenase: mhpB_1, mhpB_2.
- 2-Carboxy-2,5-dihydro-5-oxofuran-2-acetate <=> 2-Oxo-2,3-dihydrofuran-5-acetate. 2-Carboxy-2,5-dihydro-5-oxofuran-2-acetate <=> 2-Oxo-2,3-dihydrofuran-5-acetate + CO2 (R03470, EC 4.1.1.44). Catalysed by 4-carboxymuconolactone decarboxylase: MDUV_04580, MDUV_04820, MDUV_04940, pcaC_2 (MDUV_23690), MDUV_24060, pcaC_4 (MDUV_39730), pcaC_6 (MDUV_50470).
- Cyanate <=> Carbamate. Cyanate + H+ + HCO3- <=> CO2 + Carbamate (R03546, EC 4.2.1.104). Catalysed by cyanate lyase: cynS (MDUV_54180).
- Carbamate <=> Carbamoyl phosphate. ATP + Carbamate <=> ADP + Carbamoyl phosphate (R01395, EC 6.3.5.5). Catalysed by carbamoyl-phosphate synthase large subunit: carB; carbamoyl-phosphate synthase small subunit: carA.
- D-Allose 6-phosphate <=> D-Allulose 6-phosphate (R09030, EC 5.3.1.6). Catalysed by ribose 5-phosphate isomerase B: rpiB.
- L-Selenocysteine <=> L-Alanine + Hydrogen selenide. L-Selenocysteine + Reduced acceptor <=> Hydrogen selenide + L-Alanine + Acceptor (R03599, EC 4.4.1.16). Catalysed by cysteine desulfurase / selenocysteine lyase: csd (MDUV_16280).
- Hydrogen selenide <=> Selenophosphoric acid. ATP + Hydrogen selenide + H2O <=> AMP + Selenophosphoric acid + Orthophosphate (R03595, EC 2.7.9.3). Catalysed by selenide, water dikinase: selD (MDUV_35820).
- Selenophosphoric acid <=> L-Selenocysteinyl-tRNA(Sec). L-Seryl-tRNA(Sec) + Selenophosphoric acid <=> L-Selenocysteinyl-tRNA(Sec) + Orthophosphate (R08219, EC 2.9.1.1). Catalysed by L-seryl-tRNA(Ser) seleniumtransferase: selA (MDUV_35810).
- Aminoacetone <=> Methylglyoxal. Aminoacetone + H2O + Oxygen <=> Methylglyoxal + Ammonia + Hydrogen peroxide (R02529, EC 1.4.3.4). Catalysed by monoamine oxidase: MDUV_26490.
- Glutaminyl-tRNA <=> L-Glutamyl-tRNA(Gln). Glutaminyl-tRNA + L-Glutamate + Orthophosphate + ADP <=> L-Glutamyl-tRNA(Gln) + L-Glutamine + ATP + H2O (R03905, EC 6.3.5.7). Catalysed by aspartyl-tRNA(Asn)/glutamyl-tRNA(Gln) amidotransferase subunit B: gatB (MDUV_24070); aspartyl-tRNA(Asn)/glutamyl-tRNA(Gln) amidotransferase subunit C: gatC (MDUV_24110).
- 3-Hydroxyisovaleryl-CoA <=> 3-Methylcrotonyl-CoA. 3-Hydroxyisovaleryl-CoA <=> 3-Methylcrotonyl-CoA + H2O (R04137, EC 4.2.1.17). Catalysed by enoyl-CoA hydratase: MDUV_00270, MDUV_05780, echA12, echA14, echA17, MDUV_54440; 3-hydroxyacyl-CoA dehydrogenase / enoyl-CoA hydratase / 3-hydroxybutyryl-CoA epimerase: MDUV_51180.
- (2S,3S)-3-Hydroxy-2-methylbutanoyl-CoA <=> 2-Methylacetoacetyl-CoA. (2S,3S)-3-Hydroxy-2-methylbutanoyl-CoA + NAD+ <=> 2-Methylacetoacetyl-CoA + NADH + H+ (R04203, EC 1.1.1.35). Catalysed by 3-hydroxyacyl-CoA dehydrogenase / enoyl-CoA hydratase / 3-hydroxybutyryl-CoA epimerase: MDUV_51180.
- (2S,3S)-3-Hydroxy-2-methylbutanoyl-CoA <=> 2-Methylbut-2-enoyl-CoA. (2S,3S)-3-Hydroxy-2-methylbutanoyl-CoA <=> 2-Methylbut-2-enoyl-CoA + H2O (R04204, EC 4.2.1.17). Catalysed by enoyl-CoA hydratase: MDUV_00270, MDUV_05780, echA12, echA14, echA17, MDUV_54440; 3-hydroxyacyl-CoA dehydrogenase / enoyl-CoA hydratase / 3-hydroxybutyryl-CoA epimerase: MDUV_51180.
- 2-Methylbut-2-enoyl-CoA <=> (S)-2-Methylbutanoyl-CoA. (S)-2-Methylbutanoyl-CoA + Acceptor <=> 2-Methylbut-2-enoyl-CoA + Reduced acceptor (R03172, EC 1.3.8.5, 1.3.8.7). Catalysed by acyl-CoA dehydrogenase: MDUV_04600, MDUV_04640, MDUV_04690, MDUV_06720, MDUV_07610, MDUV_17720, acd_2, MDUV_20440, MDUV_26110, MDUV_26240, MDUV_26800, MDUV_30850, MDUV_31540, MDUV_39410, MDUV_41670, MDUV_45130, MDUV_53000; short-chain 2-methylacyl-CoA dehydrogenase: MDUV_05720.
- 3-(3-Hydroxyphenyl)propanoic acid <=> 3-(2,3-Dihydroxyphenyl)propanoate. 3-(3-Hydroxyphenyl)propanoic acid + Oxygen + NADH + H+ <=> 3-(2,3-Dihydroxyphenyl)propanoate + H2O + NAD+ (R06786, EC 1.14.13.127). Catalysed by 3-(3-hydroxy-phenyl)propionate hydroxylase: mhpA.
- Phenylpropanoate <=> cis-3-(Carboxy-ethyl)-3,5-cyclo-hexadiene-1,2-diol. Phenylpropanoate + Oxygen + NADH + H+ <=> cis-3-(Carboxy-ethyl)-3,5-cyclo-hexadiene-1,2-diol + NAD+ (R06782, EC 1.14.12.19). Catalysed by 3-phenylpropionate/trans-cinnamate dioxygenase ferredoxin reductase component: MDUV_19360, MDUV_34810.
- 5-Hydroxyindoleacetaldehyde <=> 5-Hydroxyindoleacetate. 5-Hydroxyindoleacetaldehyde + NAD+ + H2O <=> 5-Hydroxyindoleacetate + H+ + NADH (R04903, EC 1.2.1.3). Catalysed by aldehyde dehydrogenase (NAD+): MDUV_05240, MDUV_09510, aldA, MDUV_19190, MDUV_20320, MDUV_22830, MDUV_23180, MDUV_24960, MDUV_26770, MDUV_29440, MDUV_30430, MDUV_31420, MDUV_35040, MDUV_40760, MDUV_41750, MDUV_43460, MDUV_50440, MDUV_52250.
- 5-Hydroxykynurenamine <=> 4,6-Dihydroxyquinoline. 5-Hydroxykynurenamine + H2O + Oxygen <=> 4,6-Dihydroxyquinoline + Ammonia + Hydrogen peroxide + H2O (R04908, EC 1.4.3.4). Catalysed by monoamine oxidase: MDUV_26490.
- L-Selenomethionine <=> Selenomethionyl-tRNA(Met). ATP + L-Selenomethionine + tRNA(Met) <=> AMP + Diphosphate + Selenomethionyl-tRNA(Met) (R04773, EC 6.1.1.10). Catalysed by methionyl-tRNA synthetase: metG (MDUV_53440).
- trans-3-Chloroacrylic acid <=> trans-3-Chloroallyl aldehyde. trans-3-Chloroallyl aldehyde + H2O <=> trans-3-Chloroacrylic acid + 2 H+ (R05237, EC 1.2.1.3). Catalysed by aldehyde dehydrogenase (NAD+): MDUV_05240, MDUV_09510, aldA, MDUV_19190, MDUV_20320, MDUV_22830, MDUV_23180, MDUV_24960, MDUV_26770, MDUV_29440, MDUV_30430, MDUV_31420, MDUV_35040, MDUV_40760, MDUV_41750, MDUV_43460, MDUV_50440, MDUV_52250.
- trans-3-Chloro-2-propene-1-ol <=> trans-1,3-Dichloropropene. trans-1,3-Dichloropropene + H2O <=> trans-3-Chloro-2-propene-1-ol + Hydrochloric acid (R05367, EC 3.8.1.5). Catalysed by haloalkane dehalogenase: dhaA (MDUV_21770).
- cis-3-Chloroacrylic acid <=> cis-3-Chloroallyl aldehyde. cis-3-Chloroallyl aldehyde + H2O <=> cis-3-Chloroacrylic acid + 2 H+ (R05238, EC 1.2.1.3). Catalysed by aldehyde dehydrogenase (NAD+): MDUV_05240, MDUV_09510, aldA, MDUV_19190, MDUV_20320, MDUV_22830, MDUV_23180, MDUV_24960, MDUV_26770, MDUV_29440, MDUV_30430, MDUV_31420, MDUV_35040, MDUV_40760, MDUV_41750, MDUV_43460, MDUV_50440, MDUV_52250.
- cis-3-Chloro-2-propene-1-ol <=> cis-1,3-Dichloropropene. cis-1,3-Dichloropropene + H2O <=> cis-3-Chloro-2-propene-1-ol + Hydrochloric acid (R05368, EC 3.8.1.5). Catalysed by haloalkane dehalogenase: dhaA.
- Chloroacetic acid <=> Chloroacetaldehyde. Chloroacetaldehyde + NAD+ + H2O <=> Chloroacetic acid + NADH + H+ (R05286, EC 1.2.1.3). Catalysed by aldehyde dehydrogenase (NAD+): MDUV_05240, MDUV_09510, aldA, MDUV_19190, MDUV_20320, MDUV_22830, MDUV_23180, MDUV_24960, MDUV_26770, MDUV_29440, MDUV_30430, MDUV_31420, MDUV_35040, MDUV_40760, MDUV_41750, MDUV_43460, MDUV_50440, MDUV_52250.
- 2-Chloroethanol <=> 1,2-Dichloroethane. 1,2-Dichloroethane + H2O <=> 2-Chloroethanol + Hydrochloric acid (R05284, EC 3.8.1.5). Catalysed by haloalkane dehalogenase: dhaA.
- Chloroacetic acid <=> Glycolate. Chloroacetic acid + H2O <=> Glycolate + Hydrochloric acid (R05287, EC 3.8.1.2). Catalysed by 2-haloacid dehalogenase: dehII (MDUV_41720).
- Adipyl-CoA <=> 5-Carboxy-2-pentenoyl-CoA. Adipyl-CoA + FAD <=> 5-Carboxy-2-pentenoyl-CoA + FADH2 (R06943, EC 1.3.99.-). Catalysed by acyl-CoA dehydrogenase: MDUV_25250.
- cis-2-Chloro-4-carboxymethylenebut-2-en-1,4-olide <=> 2-Chloromaleylacetate. cis-2-Chloro-4-carboxymethylenebut-2-en-1,4-olide + H2O <=> 2-Chloromaleylacetate (R05511, EC 3.1.1.45). Catalysed by carboxymethylenebutenolidase: MDUV_12310.
- Cobalt-precorrin 3 <=> Cobalt-precorrin 4. Cobalt-precorrin 3 + S-Adenosyl-L-methionine <=> Cobalt-precorrin 4 + S-Adenosyl-L-homocysteine (R05809, EC 2.1.1.131). Catalysed by precorrin-2 C20-methyltransferase / precorrin-3B C17-methyltransferase: MDUV_10720.
- Phenanthrene-3,4-diol <=> 2-Hydroxy-2H-benzo[h]chromene-2-carboxylate. Phenanthrene-3,4-diol + Oxygen <=> 2-Hydroxy-2H-benzo[h]chromene-2-carboxylate (R05650, EC 1.13.11.-). Catalysed by extradiol dioxygenase: MDUV_19420.
- L-Allothreonine <=> Glycine. L-Allothreonine <=> Glycine + Acetaldehyde (R06171, EC 4.1.2.48). Catalysed by threonine aldolase: ltaE.
- 2-Fluorobenzoate <=> 2-Fluorocyclohexadiene-cis,cis-1,2-diol-1-carboxylate. 2-Fluorobenzoate + NADH + H+ + Oxygen <=> 2-Fluorocyclohexadiene-cis,cis-1,2-diol-1-carboxylate + NAD+ (R08100, EC 1.14.12.10). Catalysed by benzoate/toluate 1,2-dioxygenase subunit alpha: MDUV_39980; benzoate/toluate 1,2-dioxygenase subunit beta: MDUV_39990; benzoate/toluate 1,2-dioxygenase reductase component: MDUV_40000.
- 3-Fluorobenzoate <=> 5-Fluorocyclohexadiene-cis,cis-1,2-diol-1-carboxylate. 3-Fluorobenzoate + NADH + H+ + Oxygen <=> 5-Fluorocyclohexadiene-cis,cis-1,2-diol-1-carboxylate + NAD+ (R08109, EC 1.14.12.10). Catalysed by benzoate/toluate 1,2-dioxygenase subunit alpha: MDUV_39980; benzoate/toluate 1,2-dioxygenase subunit beta: MDUV_39990; benzoate/toluate 1,2-dioxygenase reductase component: MDUV_40000.
- 4-Fluorocatechol <=> 3-Fluoro-cis,cis-muconate. 4-Fluorocatechol + Oxygen <=> 3-Fluoro-cis,cis-muconate (R08115, EC 1.13.11.1). Catalysed by catechol 1,2-dioxygenase: catA.
- 4-Fluoromuconolactone <=> 2-Maleylacetate. 4-Fluoromuconolactone + H2O <=> 2-Maleylacetate + Hydrofluoric acid (R08121, EC 3.1.1.45). Catalysed by carboxymethylenebutenolidase: MDUV_12310.
- 4-Fluorobenzoate <=> 4-Fluorocyclohexadiene-cis,cis-1,2-diol-1-carboxylate. 4-Fluorobenzoate + NADH + H+ + Oxygen <=> 4-Fluorocyclohexadiene-cis,cis-1,2-diol-1-carboxylate + NAD+ (R08110, EC 1.14.12.10). Catalysed by benzoate/toluate 1,2-dioxygenase subunit alpha: MDUV_39980; benzoate/toluate 1,2-dioxygenase subunit beta: MDUV_39990; benzoate/toluate 1,2-dioxygenase reductase component: MDUV_40000.
- Propan-2-ol <=> Acetone. Propan-2-ol + NAD+ <=> Acetone + NADH + H+ (R10703, EC 1.1.1.-). Catalysed by alcohol dehydrogenase: MDUV_23090.
- (S)-2-Aminobutanoate <=> 2-Oxobutanoate. (S)-2-Aminobutanoate + 2-Oxoglutarate <=> 2-Oxobutanoate + L-Glutamate (R10991, EC 2.6.1.42). Catalysed by branched-chain amino acid aminotransferase: ilvE.
- (S)-2-Aminobutanoate <=> gamma-L-Glutamyl-L-2-aminobutyrate. ATP + L-Glutamate + (S)-2-Aminobutanoate <=> ADP + Orthophosphate + gamma-L-Glutamyl-L-2-aminobutyrate (R10993, EC 6.3.2.2). Catalysed by glutamate---cysteine ligase: egtA.
- Triacylated phosphatidyl-myo-inositol tetramannoside <=> Triacylated phosphatidyl-myo-inositol pentamannoside. beta-D-Mannosylphosphodecaprenol + Triacylated phosphatidyl-myo-inositol tetramannoside <=> Decaprenol phosphate + Triacylated phosphatidyl-myo-inositol pentamannoside (R11997, EC 2.4.1.-). Catalysed by alpha-1,2-mannosyltransferase: pimE (MDUV_01780).
- Bilirubin <=> Biliverdin. Bilirubin + Oxidised coenzyme F420-(gamma-Glu)n <=> Biliverdin + Reduced coenzyme F420-(gamma-Glu)n (R12481, EC 1.3.98.-). Catalysed by F420H(2)-dependent biliverdin reductase: MDUV_10670.
- 1,3,4,6-Tetrachloro-1,4-cyclohexadiene + H2O <=> 2,4,5-Trichloro-2,5-cyclohexadiene-1-ol + Hydrochloric acid (R05369, EC 3.8.1.5). Catalysed by haloalkane dehalogenase: dhaA.
- 2,4,5-Trichloro-2,5-cyclohexadiene-1-ol + H2O <=> 2,5-Dichloro-2,5-cyclohexadiene-1,4-diol + Hydrochloric acid (R05370, EC 3.8.1.5). Catalysed by haloalkane dehalogenase: dhaA.

Other genes on the map:
- atpB (MDUV_03340): F-type H+-transporting ATPase subunit a [K02108]
- atpF (MDUV_03360): F-type H+-transporting ATPase subunit b [K02109]
- atpFH (MDUV_03370): F-type H+-transporting ATPase subunit b [K02109, K02113]
- atpE (MDUV_03350): F-type H+-transporting ATPase subunit c [K02110]
- atpA (MDUV_03380): F-type H+/Na+-transporting ATPase subunit alpha [K02111; EC 7.1.2.2, 7.2.2.1]
- atpD (MDUV_03400): F-type H+/Na+-transporting ATPase subunit beta [K02112; EC 7.1.2.2, 7.2.2.1]
- atpC (MDUV_03410): F-type H+-transporting ATPase subunit epsilon [K02114]
- atpG (MDUV_03390): F-type H+-transporting ATPase subunit gamma [K02115]
- ctaD_1 (MDUV_24410): cytochrome c oxidase subunit I [K02274; EC 7.1.1.9]
- ctaD_2 (MDUV_42950): cytochrome c oxidase subunit I [K02274; EC 7.1.1.9]
- MDUV_08740: cytochrome b [K02276; EC 7.1.1.9]
- pbpB (MDUV_09030): cell division protein FtsI (penicillin-binding protein 3) [K03587; EC 3.4.16.4]
- pbpA (MDUV_42410): penicillin-binding protein A [K05364]
- dacB (MDUV_48440): serine-type D-Ala-D-Ala carboxypeptidase/endopeptidase (penicillin-binding protein 4) [K07259; EC 3.4.16.4, 3.4.21.-]
- aftA (MDUV_45960): galactan 5-O-arabinofuranosyltransferase [K13686; EC 2.4.2.46]
- ctaF (MDUV_08680): cytochrome c oxidase subunit IV [K27109; EC 7.1.1.9]
- MDUV_28140: LytR family transcriptional regulator [K27775]

The pathway described above: Metabolic pathways - Mycolicibacterium duvalii
KEGG pathway mdu01100

Modules complete in this genome:
- Valine/isoleucine biosynthesis, pyruvate => valine / 2-oxobutanoate => isoleucine (M00019)
- GABA (gamma-Aminobutyrate) shunt (M00027)
- Tetrahydrofolate biosynthesis, GTP => THF (M00126)
- C10-C20 isoprenoid biosynthesis, bacteria (M00364)
- C10-C20 isoprenoid biosynthesis, archaea (M00365)
- Histidine biosynthesis, PRPP => histidine (M00026)
- Ornithine biosynthesis, glutamate => ornithine (M00028)
- De novo purine biosynthesis, PRPP + glutamine => IMP (M00048)
- Adenine ribonucleotide biosynthesis, IMP => ADP,ATP (M00049)
- Pyrimidine ribonucleotide biosynthesis, UMP => UDP/UTP,CDP/CTP (M00052)
- Ectoine biosynthesis, aspartate => ectoine (M00033)
- Deoxyribonucleotide biosynthesis, ADP/GDP/CDP/UDP => dATP/dGTP/dCTP/dUTP (M00053)
- beta-Oxidation, acyl-CoA synthesis (M00086)
- NADH:quinone oxidoreductase, prokaryotes (M00144)
- Succinate dehydrogenase, prokaryotes (M00149)
- Citrate cycle, first carbon oxidation, oxaloacetate => 2-oxoglutarate (M00010)
- Citrate cycle, second carbon oxidation, 2-oxoglutarate => oxaloacetate (M00011)
- Glyoxylate cycle (M00012)
- Glycolysis, core module involving three-carbon compounds (M00002)
- Gluconeogenesis, oxaloacetate => fructose-6P (M00003)
- Pentose phosphate pathway (Pentose phosphate cycle) (M00004)
- PRPP biosynthesis, ribose-5P => PRPP (M00005)
- Pentose phosphate pathway, oxidative phase, glucose-6P => ribulose-5P (M00006)
- Glycolysis (Embden-Meyerhof pathway), glucose => pyruvate (M00001)
- NAD biosynthesis, aspartate => quinolinate => NAD (M00115)
- Pentose phosphate pathway, non-oxidative phase, fructose-6P => ribose-5P (M00007)
- Proline biosynthesis, glutamate => proline (M00015)
- Lysine biosynthesis, succinyl-DAP pathway, aspartate => lysine (M00016)
- Coenzyme A biosynthesis, pantothenate => CoA (M00120)
- Cobalamin biosynthesis, cobyrinate a,c-diamide => cobalamin (M00122)
- Biotin biosynthesis, pimeloyl-ACP/CoA => biotin (M00123)
- C5 isoprenoid biosynthesis, non-mevalonate pathway (M00096)
- Propanoyl-CoA metabolism, propanoyl-CoA => succinyl-CoA (M00741)
- Assimilatory sulfate reduction, sulfate => H2S (M00176)
- Trans-cinnamate degradation, trans-cinnamate => acetyl-CoA (M00545)
- Cytochrome c oxidase, prokaryotes (M00155)
- UDP-Glc biosynthesis, Glc => UDP-Glc (M00549)
- Glycine cleavage system (M00621)
- Dissimilatory nitrate reduction, nitrate => ammonia (M00530)
- Isoleucine biosynthesis, threonine => 2-oxobutanoate => isoleucine (M00570)
- F-type ATPase, prokaryotes and chloroplasts (M00157)
- Phosphate acetyltransferase-acetate kinase pathway, acetyl-CoA => acetate (M00579)
- Leucine biosynthesis, 2-oxoisovalerate => 2-oxoisocaproate (M00432)
- Fatty acid biosynthesis, elongation (M00083)
- CAM (Crassulacean acid metabolism), dark (M00168)
- Pyruvate oxidation, pyruvate => acetyl-CoA (M00307)
- beta-Oxidation (M00087)
- Phosphatidylethanolamine (PE) biosynthesis, PA => PS => PE (M00093)
- Arginine biosynthesis, ornithine => arginine (M00844)
- Siroheme biosynthesis, glutamyl-tRNA => siroheme (M00846)
- dTDP-L-Rha biosynthesis, Glc-1P => dTDP-L-Rha (M00793)
- Glycogen biosynthesis, glucose-1P => glycogen/starch (M00854)
- Lipoic acid biosynthesis, plants and bacteria, octanoyl-ACP => dihydrolipoyl-E2/H (M00881)
- Pyrimidine deoxyribonucleotide biosynthesis, UDP => dTTP (M00938)
- Heme biosynthesis, bacteria, glutamyl-tRNA => coproporphyrin III => heme (M00926)
- UDP-GlcNAc biosynthesis, prokaryotes, Fru-6P => UDP-GlcNAc (M00909)
- Pyridoxal phosphate biosynthesis, R5P + glyceraldehyde-3P + glutamine => pyridoxal-P (M00916)
- UDP-MurNAc biosynthesis, Fru-6P => UDP-MurNAc (M00995)
- GDP-L-Fuc biosynthesis, GDP-Man => GDP-L-Fuc (M01016)
- UDP-GlcA/GalA biosynthesis, UDP-Glc => UDP-GlcA => UDP-GalA (M00999)
- Ergothioneine biosynthesis, bacteria, histidine => ergothioneine (M01062)
- Mycolic acid biosynthesis, meromycolic acid + alpha-carboxyacyl-CoA + trehalose => TMM => TDM/mAGP/GMM (M00887)
- UDP-Galf biosynthesis, UDP-Glc => UDP-Galf (M01004)
- GDP-Man biosynthesis, Fru-6P => GDP-Man (M01000)
